Path2Models BMID000000141510: Histidine metabolism
Organism: Yersinia pestis (strain Pestoides F)
17 reactions and 14 genes.
The model assigns no subsystems; reactions are grouped by the KEGG pathway of their KEGG reaction, so a group may be only a fragment of its pathway. Arrows are two-way because the pipeline did not curate directions.

1. 4-imidazolone-5-propanoate amidohydrolase, EC 3.5.2.7
   H(+) + H2O + 4-Imidazolone-5-propanoate <-> H(+) + N-formimidoyl-L-glutamate(1-)  (intracellular)
   Genes: YPDSF_1151

2. N-Formimino-L-glutamate iminohydrolase, EC 3.5.3.13
   H2O + N-formimidoyl-L-glutamate(1-) <-> N-formyl-L-glutamate(2-) + NH4(+)  (intracellular)
   Genes: YPDSF_1149

3. L-histidine ammonia-lyase (urocanate-forming), EC 4.3.1.3
   NH4(+) + trans-urocanate <-> L-histidine zwitterion  (intracellular)
   Genes: YPDSF_3759

4. L-histidine carboxy-lyase (histamine-forming), EC 4.1.1.22, 4.1.1.28
   H(+) + L-histidine zwitterion <-> CO(2) + histaminium  (intracellular)
   Genes: YPDSF_2502

5. L-histidinal:NAD+ oxidoreductase, EC 1.1.1.23
   H2O + L-histidinal + NAD(+) <-> 2 H(+) + NADH(2-) + L-histidine zwitterion  (intracellular)
   Genes: YPDSF_1428

6. L-Histidinol:NAD+ oxidoreductase, EC 1.1.1.23
   H(+) + NADH(2-) + L-histidinal <-> L-histidinol(1+) + NAD(+)  (intracellular)
   Genes: YPDSF_1428

7. L-Histidinol-phosphate phosphohydrolase, EC 3.1.3.15
   L-histidinol(1+) + phosphate <-> L-histidinol phosphate(1-) + H2O  (intracellular)
   Genes: YPDSF_1430

8. 5-Amino-2-oxopentanoate:2-oxoglutarate aminotransferase, EC 2.6.1.9
   3-(imidazol-4-yl)-2-oxopropyl phosphate(2-) + L-glutamate <-> L-histidinol phosphate(1-) + 2-oxoglutarate  (intracellular)
   Genes: YPDSF_1429

9. N-Formimino-L-glutamate formiminohydrolase, EC 3.5.3.8
   H2O + N-formimidoyl-L-glutamate(1-) <-> formamide + L-glutamate  (intracellular)
   Genes: YPDSF_1154

10. R04558, EC 2.4.2.-, 4.1.3.-
   H(+) + D-erythro-1-(imidazol-4-yl)glycerol 3-phosphate(2-) + 5-amino-1-(5-phospho-D-ribosyl)imidazole-4-carboxamide(2-) + L-glutamate <-> 5-[(5-phospho-1-deoxy-D-ribulos-1-ylimino)methylamino]-1-(5-phospho-D-ribosyl)imidazole-4-carboxamide + L-glutamine zwitterion  (intracellular)
   Genes: YPDSF_1433 or YPDSF_1431

11. N-(5'-Phospho-D-ribosylformimino)-5-amino-1- (5''-phospho-D-ribosyl)-4-imidazolecarboxamide ketol-isomerase, EC 5.3.1.16
   1-(5-phospho-D-ribosyl)-5-[(5-phospho-D-ribosylamino)methylideneamino]imidazole-4-carboxamide(4-) <-> 5-[(5-phospho-1-deoxy-D-ribulos-1-ylimino)methylamino]-1-(5-phospho-D-ribosyl)imidazole-4-carboxamide  (intracellular)
   Genes: YPDSF_1432

12. 5-Formiminotetrahydrofolate:L-glutamate N-formiminotransferase, EC 2.1.2.5, 4.3.1.4
   L-glutamate + 5-formimidoyltetrahydrofolate(2-) <-> N-formimidoyl-L-glutamate(1-) + (6S)-5,6,7,8-tetrahydrofolate  (intracellular)
   Genes: YPDSF_1154

13. 4,5-Dihydro-4-oxo-5-imidazolepropanoate hydro-lyase, EC 4.2.1.49
   H(+) + 4-Imidazolone-5-propanoate <-> H(+) + H2O + trans-urocanate  (intracellular)
   Genes: YPDSF_3760

14. 1-(5-phospho-D-ribosyl)-ATP:diphosphate phospho-alpha-D-ribosyl-transferase, EC 2.4.2.17
   ATP + 5-phosphoribosyl diphosphate <-> diphosphate(3-) + 1-(5-phospho-D-ribosyl)-ATP  (intracellular)
   Genes: YPDSF_1427

15. Phosphoribosyl-ATP pyrophosphohydrolase, EC 3.6.1.31
   H(+) + diphosphate(3-) + 1-(5-phosphoribosyl)-5'-AMP <-> 1-(5-phospho-D-ribosyl)-ATP + H2O  (intracellular)
   Genes: YPDSF_1434

16. D-erythro-1-(Imidazol-4-yl)glycerol 3-phosphate hydro-lyase, EC 4.2.1.19
   3-(imidazol-4-yl)-2-oxopropyl phosphate(2-) + H2O <-> D-erythro-1-(imidazol-4-yl)glycerol 3-phosphate(2-)  (intracellular)
   Genes: YPDSF_1430

17. 1-(5-phospho-D-ribosyl)-AMP 1,6-hydrolase, EC 3.5.4.19
   1-(5-phospho-D-ribosyl)-5-[(5-phospho-D-ribosylamino)methylideneamino]imidazole-4-carboxamide(4-) <-> 1-(5-phosphoribosyl)-5'-AMP + H2O  (intracellular)
   Genes: YPDSF_1434

Genes: YPDSF_1149, YPDSF_1154, YPDSF_1151, YPDSF_3760, YPDSF_3759, YPDSF_2502, YPDSF_1427, YPDSF_1428, YPDSF_1430, YPDSF_1429, YPDSF_1432, YPDSF_1434, YPDSF_1433, YPDSF_1431